Glutathione metabolism - Streptococcus mutans LJ23 (serotype k)
KEGG pathway smj00480
Organism: Streptococcus mutans LJ23 (serotype k) (Prokaryotes > Bacteria > Bacilli > Streptococcus)
Projected from a reference pathway through KEGG orthologs, so not all of it need apply to this organism.
Class: Metabolism > Metabolism of other amino acids

## Glutathione biosynthesis, glutamate => glutathione (module M00118, partly present)
(1) L-Glutamate => gamma-L-Glutamyl-L-cysteine. ATP + L-Glutamate + L-Cysteine <=> ADP + Orthophosphate + gamma-L-Glutamyl-L-cysteine (R00894, EC 6.3.2.2). Catalysed by glutamate---cysteine ligase: gshA (SMULJ23_1703).
(2) gamma-L-Glutamyl-L-cysteine => Glutathione. ATP + gamma-L-Glutamyl-L-cysteine + Glycine <=> ADP + Orthophosphate + Glutathione (R00497, EC 6.3.2.3). Catalysed by glutamate---cysteine ligase / glutathione synthase: gshA.

## Further reactions
- NADPH + Glutathione disulfide => NADP+ + Glutathione. 2 Glutathione + NADP+ <=> Glutathione disulfide + NADPH + H+ (R00115, EC 1.8.1.7). Catalysed by glutathione reductase (NADPH): gshR (SMULJ23_1173), SMULJ23_0118.
- Cys-Gly => Glycine + L-Cysteine. Cys-Gly + H2O <=> L-Cysteine + Glycine (R00899, EC 3.4.11.2). Catalysed by aminopeptidase N: pepN (SMULJ23_0908).
- R-S-Cysteinylglycine => S-Substituted L-cysteine + Glycine. R-S-Cysteinylglycine + H2O <=> S-Substituted L-cysteine + Glycine (R04951, EC 3.4.11.2). Catalysed by aminopeptidase N: pepN.
- NADP+ => NADPH. Isocitrate + NADP+ <=> 2-Oxoglutarate + CO2 + NADPH + H+ (R00267, EC 1.1.1.42). Catalysed by isocitrate dehydrogenase: idh (SMULJ23_1320).
